Model Exported from COBRA Toolbox (duartetorreserick/Genome-scale_metabolic_reconstruction): superpathway of indole-3-acetate conjugate biosynthesis
Organism: an organism or community that the file does not name
3 reactions and 5 genes.
The model file names no subsystems; reactions are grouped by the subsystem or pathway that their identifiers have in BiGG, VMH, KEGG or MetaCyc, so a group may be only a fragment of its pathway.

reaction | equation | compartment | EC | gene rule | PMID
RXN-2945 | ATP + (indol-3-yl)acetate + L-leucine -> H+ + AMP + (indol-3-yl)acetyl-L-leucine + diphosphate | cytosol | 6.3.-.- | - | -
RXN-2944 | ATP + (indol-3-yl)acetate + L-alanine -> H+ + AMP + diphosphate + (indol-3-yl)acetyl-L-alanine | cytosol | 6.3.-.- | G_PHVUL.005G111000 [PHVUL.005G111000] or G_PHVUL.005G089200 [PHVUL.005G089200] or G_PHVUL.011G153400 [PHVUL.011G153400] or G_PHVUL.011G108500 [PHVUL.011G108500] or G_PHVUL.007G106600 [PHVUL.007G106600] | -
RXN-9083 | ATP + (indol-3-yl)acetate + L-valine -> H+ + AMP + diphosphate + IAA-Val | cytosol | - | - | -

Genes: G_PHVUL.005G111000, G_PHVUL.005G089200, G_PHVUL.011G153400, G_PHVUL.011G108500, G_PHVUL.007G106600